Transport reactions in Homo sapiens (part 7 of 21)
Subsystem of blankName (saracardoso/Metabolic_Models), a genome-scale metabolic model of Homo sapiens. It holds 4034 reactions and 586 genes.

reaction | equation | compartment | EC | gene rule | PMID
MAR05660 | homoserine [cytosol] + methionine [extracellular] + Na+ [extracellular] => homoserine [extracellular] + methionine [cytosol] + Na+ [cytosol] | several | - | SLC7A6 or SLC7A5 | 14770309, 14770310
MAR05806 | homoserine [extracellular] + leucine [cytosol] + Na+ [extracellular] => homoserine [cytosol] + leucine [extracellular] + Na+ [cytosol] | several | - | SLC7A6 | 14770309, 14770310
MAR05675 | homoserine [cytosol] + Na+ [extracellular] + tryptophan [extracellular] => homoserine [extracellular] + Na+ [cytosol] + tryptophan [cytosol] | several | - | SLC7A6 or SLC7A5 | 14770309, 14770310
MAR05807 | homoserine [extracellular] + Na+ [extracellular] + proline [cytosol] => homoserine [cytosol] + Na+ [cytosol] + proline [extracellular] | several | - | SLC7A6 | 14770309, 14770310
MAR05690 | homoserine [cytosol] + Na+ [extracellular] + phenylalanine [extracellular] => homoserine [extracellular] + Na+ [cytosol] + phenylalanine [cytosol] | several | - | SLC7A6 | 14770309, 14770310
MAR05809 | homoserine [extracellular] + Na+ [extracellular] + valine [cytosol] => homoserine [cytosol] + Na+ [cytosol] + valine [extracellular] | several | - | SLC7A6 | 14770309, 14770310
MAR05705 | homoserine [cytosol] + Na+ [extracellular] + tyrosine [extracellular] => homoserine [extracellular] + Na+ [cytosol] + tyrosine [cytosol] | several | - | SLC7A6 | 14770309, 14770310
MAR05810 | homoserine [extracellular] + Na+ [extracellular] + threonine [cytosol] => homoserine [cytosol] + Na+ [cytosol] + threonine [extracellular] | several | - | SLC7A6 | 14770309, 14770310
MAR05735 | homoserine [cytosol] + leucine [extracellular] + Na+ [extracellular] => homoserine [extracellular] + leucine [cytosol] + Na+ [cytosol] | several | - | SLC7A6 | 14770309, 14770310
MAR05811 | homoserine [extracellular] + isoleucine [cytosol] + Na+ [extracellular] => homoserine [cytosol] + isoleucine [extracellular] + Na+ [cytosol] | several | - | SLC7A6 | 14770309, 14770310
MAR05750 | homoserine [cytosol] + Na+ [extracellular] + proline [extracellular] => homoserine [extracellular] + Na+ [cytosol] + proline [cytosol] | several | - | SLC7A6 | 14770309, 14770310
MAR05897 | homoserine [extracellular] + lysine [cytosol] + Na+ [extracellular] => homoserine [cytosol] + lysine [extracellular] + Na+ [cytosol] | several | - | SLC7A6 | 14770309, 14770310
MAR05780 | homoserine [cytosol] + Na+ [extracellular] + valine [extracellular] => homoserine [extracellular] + Na+ [cytosol] + valine [cytosol] | several | - | SLC7A6 | 14770309, 14770310
MAR05899 | homoserine [extracellular] + Na+ [extracellular] + ornithine [cytosol] => homoserine [cytosol] + Na+ [cytosol] + ornithine [extracellular] | several | - | SLC7A6 | 14770309, 14770310
MAR05795 | homoserine [cytosol] + Na+ [extracellular] + threonine [extracellular] => homoserine [extracellular] + Na+ [cytosol] + threonine [cytosol] | several | - | SLC7A6 | 14770309, 14770310
MAR06379 | homoserine [extracellular] + Na+ [extracellular] => homoserine [cytosol] + Na+ [cytosol] | several | - | SLC7A2 or SLC7A1 or SLC7A3 | 12845534, 10823827, 11452978, 15632147 Closed in the default model.
MAR05826 | homoserine [cytosol] + isoleucine [extracellular] + Na+ [extracellular] => homoserine [extracellular] + isoleucine [cytosol] + Na+ [cytosol] | several | - | SLC7A6 | 14770309, 14770310
MAR06383 | H+ [cytosol] + homoserine [extracellular] + Na+ [extracellular] => H+ [extracellular] + homoserine [cytosol] + Na+ [cytosol] | several | - | SLC7A2 or SLC7A1 or SLC7A3 | 12845534 Closed in the default model.
MAR05921 | homoserine [cytosol] + lysine [extracellular] => homoserine [extracellular] + lysine [cytosol] | several | - | SLC7A9 and SLC7A6 and SLC3A1 | 14770309, 14770310 Closed in the default model.
MAR05877 | lysine [cytosol] + Na+ [extracellular] + proline [extracellular] => lysine [extracellular] + Na+ [cytosol] + proline [cytosol] | several | - | SLC7A6 | 14770309, 14770310
MAR05916 | leucine [cytosol] + lysine [extracellular] => leucine [extracellular] + lysine [cytosol] | several | - | SLC7A9 and SLC7A6 and SLC3A1 | 14770309, 14770310 Closed in the default model.
MAR05562 | isoleucine [cytosol] + leucine [extracellular] <=> isoleucine [extracellular] + leucine [cytosol] | several | - | SLC7A5 | 14770309, 14770310
MAR05511 | isoleucine [cytosol] + serine [extracellular] <=> isoleucine [extracellular] + serine [cytosol] | several | - | SLC7A5 | 14770309, 14770310
MAR05522 | isoleucine [cytosol] + methionine [extracellular] <=> isoleucine [extracellular] + methionine [cytosol] | several | - | SLC7A5 | 14770309, 14770310
MAR05549 | isoleucine [cytosol] + tyrosine [extracellular] <=> isoleucine [extracellular] + tyrosine [cytosol] | several | - | SLC7A5 | 14770309, 14770310
MAR05567 | isoleucine [cytosol] + proline [extracellular] <=> isoleucine [extracellular] + proline [cytosol] | several | - | SLC7A5 | 14770309, 14770310
MAR05574 | isoleucine [cytosol] + valine [extracellular] <=> isoleucine [extracellular] + valine [cytosol] | several | - | SLC7A5 | 14770309, 14770310
MAR05576 | isoleucine [cytosol] + threonine [extracellular] <=> isoleucine [extracellular] + threonine [cytosol] | several | - | SLC7A5 | 14770309, 14770310
MAR05815 | isoleucine [extracellular] + Na+ [extracellular] + serine [cytosol] => isoleucine [cytosol] + Na+ [cytosol] + serine [extracellular] | several | - | SLC7A6 | 14770309, 14770310
MAR05532 | isoleucine [cytosol] + tryptophan [extracellular] => isoleucine [extracellular] + tryptophan [cytosol] | several | - | SLC7A5 or ABCA1 | 14770309, 14770310 Closed in the default model.
MAR05816 | isoleucine [extracellular] + methionine [cytosol] + Na+ [extracellular] => isoleucine [cytosol] + methionine [extracellular] + Na+ [cytosol] | several | - | SLC7A6 | 14770309, 14770310
MAR05541 | isoleucine [cytosol] + phenylalanine [extracellular] => isoleucine [extracellular] + phenylalanine [cytosol] | several | - | SLC7A5 or ABCA1 | 14770309, 14770310 Closed in the default model.
MAR05817 | isoleucine [extracellular] + Na+ [extracellular] + tryptophan [cytosol] => isoleucine [cytosol] + Na+ [cytosol] + tryptophan [extracellular] | several | - | SLC7A6 | 14770309, 14770310
MAR05646 | isoleucine [cytosol] + Na+ [extracellular] + serine [extracellular] => isoleucine [extracellular] + Na+ [cytosol] + serine [cytosol] | several | - | SLC7A6 or SLC7A5 | 14770309, 14770310
MAR05818 | isoleucine [extracellular] + Na+ [extracellular] + phenylalanine [cytosol] => isoleucine [cytosol] + Na+ [cytosol] + phenylalanine [extracellular] | several | - | SLC7A6 | 14770309, 14770310
MAR05661 | isoleucine [cytosol] + methionine [extracellular] + Na+ [extracellular] => isoleucine [extracellular] + methionine [cytosol] + Na+ [cytosol] | several | - | SLC7A6 or SLC7A5 | 14770309, 14770310
MAR05819 | isoleucine [extracellular] + Na+ [extracellular] + tyrosine [cytosol] => isoleucine [cytosol] + Na+ [cytosol] + tyrosine [extracellular] | several | - | SLC7A6 | 14770309, 14770310
MAR05676 | isoleucine [cytosol] + Na+ [extracellular] + tryptophan [extracellular] => isoleucine [extracellular] + Na+ [cytosol] + tryptophan [cytosol] | several | - | SLC7A6 or SLC7A5 | 14770309, 14770310
MAR05821 | isoleucine [extracellular] + leucine [cytosol] + Na+ [extracellular] => isoleucine [cytosol] + leucine [extracellular] + Na+ [cytosol] | several | - | SLC7A6 | 14770309, 14770310
MAR05691 | isoleucine [cytosol] + Na+ [extracellular] + phenylalanine [extracellular] => isoleucine [extracellular] + Na+ [cytosol] + phenylalanine [cytosol] | several | - | SLC7A6 | 14770309, 14770310
MAR05822 | isoleucine [extracellular] + Na+ [extracellular] + proline [cytosol] => isoleucine [cytosol] + Na+ [cytosol] + proline [extracellular] | several | - | SLC7A6 | 14770309, 14770310
MAR05706 | isoleucine [cytosol] + Na+ [extracellular] + tyrosine [extracellular] => isoleucine [extracellular] + Na+ [cytosol] + tyrosine [cytosol] | several | - | SLC7A6 | 14770309, 14770310
MAR05824 | isoleucine [extracellular] + Na+ [extracellular] + valine [cytosol] => isoleucine [cytosol] + Na+ [cytosol] + valine [extracellular] | several | - | SLC7A6 | 14770309, 14770310
MAR05736 | isoleucine [cytosol] + leucine [extracellular] + Na+ [extracellular] => isoleucine [extracellular] + leucine [cytosol] + Na+ [cytosol] | several | - | SLC7A6 | 14770309, 14770310
MAR05825 | isoleucine [extracellular] + Na+ [extracellular] + threonine [cytosol] => isoleucine [cytosol] + Na+ [cytosol] + threonine [extracellular] | several | - | SLC7A6 | 14770309, 14770310
MAR05751 | isoleucine [cytosol] + Na+ [extracellular] + proline [extracellular] => isoleucine [extracellular] + Na+ [cytosol] + proline [cytosol] | several | - | SLC7A6 | 14770309, 14770310
MAR05902 | isoleucine [extracellular] + lysine [cytosol] + Na+ [extracellular] => isoleucine [cytosol] + lysine [extracellular] + Na+ [cytosol] | several | - | SLC7A6 | 14770309, 14770310
MAR05781 | isoleucine [cytosol] + Na+ [extracellular] + valine [extracellular] => isoleucine [extracellular] + Na+ [cytosol] + valine [cytosol] | several | - | SLC7A6 | 14770309, 14770310
MAR05904 | isoleucine [extracellular] + Na+ [extracellular] + ornithine [cytosol] => isoleucine [cytosol] + Na+ [cytosol] + ornithine [extracellular] | several | - | SLC7A6 | 14770309, 14770310
MAR05796 | isoleucine [cytosol] + Na+ [extracellular] + threonine [extracellular] => isoleucine [extracellular] + Na+ [cytosol] + threonine [cytosol] | several | - | SLC7A6 | 14770309, 14770310
MAR09594 | chloride [extracellular] + isoleucine [extracellular] + 2 Na+ [extracellular] => chloride [cytosol] + isoleucine [cytosol] + 2 Na+ [cytosol] | several | - | SLC6A9 or SLC6A14 | - Closed in the default model.
MAR05922 | isoleucine [cytosol] + lysine [extracellular] => isoleucine [extracellular] + lysine [cytosol] | several | - | SLC7A9 and SLC7A6 and SLC3A1 | 14770309, 14770310 Closed in the default model.
MAR09891: Iso-Leucine Transport by B0At3 | chloride [extracellular] + isoleucine [extracellular] + Na+ [extracellular] => chloride [cytosol] + isoleucine [cytosol] + Na+ [cytosol] | several | - | CLTRN and SLC6A18 | - Closed in the default model.
MAR05954 | isoleucine [cytosol] + ornithine [extracellular] => isoleucine [extracellular] + ornithine [cytosol] | several | - | SLC7A9 and SLC7A6 and SLC3A1 | 14770309, 14770310 Closed in the default model.
MAR05844 | Na+ [extracellular] + ornithine [cytosol] + serine [extracellular] => Na+ [cytosol] + ornithine [extracellular] + serine [cytosol] | several | - | SLC7A6 | 14770309, 14770310
MAR05094 | ornithine [extracellular] => ornithine [cytosol] | several | - | SLC7A2 or SLC38A4 or SLC7A1 or SLC7A3 | 14770310, 11004451, 15465786, 16082501, 17466261, 7718542, 10049700, 10072483, 10391915, 10574970, 11311135, 11389679, 11557028, 11564694, 11742812, 11827462, 12117417, 12824232, 14574404, 7690540, 9751058, 9759917, 12883891, 16288981, 1904693, 4424190, 6432599, 9868191 Closed in the default model.
MAR05849 | methionine [extracellular] + Na+ [extracellular] + ornithine [cytosol] => methionine [cytosol] + Na+ [cytosol] + ornithine [extracellular] | several | - | SLC7A6 | 14770309, 14770310
MAR05500 | methionine [cytosol] + serine [extracellular] <=> methionine [extracellular] + serine [cytosol] | several | - | SLC7A5 | 14770309, 14770310
MAR05512 | methionine [cytosol] + tryptophan [extracellular] <=> methionine [extracellular] + tryptophan [cytosol] | several | - | SLC7A5 | 14770309, 14770310
MAR05513 | methionine [cytosol] + phenylalanine [extracellular] <=> methionine [extracellular] + phenylalanine [cytosol] | several | - | SLC7A5 | 14770309, 14770310
MAR05514 | methionine [cytosol] + tyrosine [extracellular] <=> methionine [extracellular] + tyrosine [cytosol] | several | - | SLC7A5 | 14770309, 14770310
MAR05517 | methionine [cytosol] + proline [extracellular] <=> methionine [extracellular] + proline [cytosol] | several | - | SLC7A5 | 14770309, 14770310
MAR05519 | methionine [cytosol] + valine [extracellular] <=> methionine [extracellular] + valine [cytosol] | several | - | SLC7A5 | 14770309, 14770310
MAR05520 | methionine [cytosol] + threonine [extracellular] <=> methionine [extracellular] + threonine [cytosol] | several | - | SLC7A5 | 14770309, 14770310
MAR05650 | methionine [extracellular] + Na+ [extracellular] + serine [cytosol] => methionine [cytosol] + Na+ [cytosol] + serine [extracellular] | several | - | SLC7A6 or SLC7A5 | 14770309, 14770310
MAR05635 | methionine [cytosol] + Na+ [extracellular] + serine [extracellular] => methionine [extracellular] + Na+ [cytosol] + serine [cytosol] | several | - | SLC7A6 or SLC7A5 | 14770309, 14770310
MAR05651 | methionine [extracellular] + Na+ [extracellular] + tryptophan [cytosol] => methionine [cytosol] + Na+ [cytosol] + tryptophan [extracellular] | several | - | SLC7A6 or SLC7A5 | 14770309, 14770310
MAR05666 | methionine [cytosol] + Na+ [extracellular] + tryptophan [extracellular] => methionine [extracellular] + Na+ [cytosol] + tryptophan [cytosol] | several | - | SLC7A6 or SLC7A5 | 14770309, 14770310
MAR05652 | methionine [extracellular] + Na+ [extracellular] + phenylalanine [cytosol] => methionine [cytosol] + Na+ [cytosol] + phenylalanine [extracellular] | several | - | SLC7A6 or SLC7A5 | 14770309, 14770310
MAR05681 | methionine [cytosol] + Na+ [extracellular] + phenylalanine [extracellular] => methionine [extracellular] + Na+ [cytosol] + phenylalanine [cytosol] | several | - | SLC7A6 | 14770309, 14770310
MAR05653 | methionine [extracellular] + Na+ [extracellular] + tyrosine [cytosol] => methionine [cytosol] + Na+ [cytosol] + tyrosine [extracellular] | several | - | SLC7A6 or SLC7A5 | 14770309, 14770310
MAR05696 | methionine [cytosol] + Na+ [extracellular] + tyrosine [extracellular] => methionine [extracellular] + Na+ [cytosol] + tyrosine [cytosol] | several | - | SLC7A6 | 14770309, 14770310
MAR05655 | leucine [cytosol] + methionine [extracellular] + Na+ [extracellular] => leucine [extracellular] + methionine [cytosol] + Na+ [cytosol] | several | - | SLC7A6 or SLC7A5 | 14770309, 14770310
MAR05725 | leucine [extracellular] + Na+ [extracellular] + serine [cytosol] => leucine [cytosol] + Na+ [cytosol] + serine [extracellular] | several | - | SLC7A6 | 14770309, 14770310
MAR05535 | leucine [cytosol] + phenylalanine [extracellular] => leucine [extracellular] + phenylalanine [cytosol] | several | - | SLC7A5 or ABCA1 | 14770309, 14770310 Closed in the default model.
MAR05726 | leucine [extracellular] + methionine [cytosol] + Na+ [extracellular] => leucine [cytosol] + methionine [extracellular] + Na+ [cytosol] | several | - | SLC7A6 | 14770309, 14770310
MAR05640 | leucine [cytosol] + Na+ [extracellular] + serine [extracellular] => leucine [extracellular] + Na+ [cytosol] + serine [cytosol] | several | - | SLC7A6 or SLC7A5 | 14770309, 14770310
MAR05727 | leucine [extracellular] + Na+ [extracellular] + tryptophan [cytosol] => leucine [cytosol] + Na+ [cytosol] + tryptophan [extracellular] | several | - | SLC7A6 | 14770309, 14770310
MAR05670 | leucine [cytosol] + Na+ [extracellular] + tryptophan [extracellular] => leucine [extracellular] + Na+ [cytosol] + tryptophan [cytosol] | several | - | SLC7A6 or SLC7A5 | 14770309, 14770310
MAR05728 | leucine [extracellular] + Na+ [extracellular] + phenylalanine [cytosol] => leucine [cytosol] + Na+ [cytosol] + phenylalanine [extracellular] | several | - | SLC7A6 | 14770309, 14770310
MAR05685 | leucine [cytosol] + Na+ [extracellular] + phenylalanine [extracellular] => leucine [extracellular] + Na+ [cytosol] + phenylalanine [cytosol] | several | - | SLC7A6 | 14770309, 14770310
MAR05729 | leucine [extracellular] + Na+ [extracellular] + tyrosine [cytosol] => leucine [cytosol] + Na+ [cytosol] + tyrosine [extracellular] | several | - | SLC7A6 | 14770309, 14770310
MAR05700 | leucine [cytosol] + Na+ [extracellular] + tyrosine [extracellular] => leucine [extracellular] + Na+ [cytosol] + tyrosine [cytosol] | several | - | SLC7A6 | 14770309, 14770310
MAR05731 | leucine [extracellular] + Na+ [extracellular] + proline [cytosol] => leucine [cytosol] + Na+ [cytosol] + proline [extracellular] | several | - | SLC7A6 | 14770309, 14770310
MAR05746 | leucine [cytosol] + Na+ [extracellular] + proline [extracellular] => leucine [extracellular] + Na+ [cytosol] + proline [cytosol] | several | - | SLC7A6 | 14770309, 14770310
MAR05733 | leucine [extracellular] + Na+ [extracellular] + valine [cytosol] => leucine [cytosol] + Na+ [cytosol] + valine [extracellular] | several | - | SLC7A6 | 14770309, 14770310
MAR05776 | leucine [cytosol] + Na+ [extracellular] + valine [extracellular] => leucine [extracellular] + Na+ [cytosol] + valine [cytosol] | several | - | SLC7A6 | 14770309, 14770310
MAR05734 | leucine [extracellular] + Na+ [extracellular] + threonine [cytosol] => leucine [cytosol] + Na+ [cytosol] + threonine [extracellular] | several | - | SLC7A6 | 14770309, 14770310
MAR05791 | leucine [cytosol] + Na+ [extracellular] + threonine [extracellular] => leucine [extracellular] + Na+ [cytosol] + threonine [cytosol] | several | - | SLC7A6 | 14770309, 14770310
MAR05874 | leucine [extracellular] + Na+ [extracellular] + ornithine [cytosol] => leucine [cytosol] + Na+ [cytosol] + ornithine [extracellular] | several | - | SLC7A6 | 14770309, 14770310
MAR05948 | leucine [cytosol] + ornithine [extracellular] => leucine [extracellular] + ornithine [cytosol] | several | - | SLC7A9 and SLC7A6 and SLC3A1 | 14770309, 14770310 Closed in the default model.
MAR09595 | chloride [extracellular] + leucine [extracellular] + 2 Na+ [extracellular] => chloride [cytosol] + leucine [cytosol] + 2 Na+ [cytosol] | several | - | SLC6A9 or SLC6A14 | - Closed in the default model.
MAR05109 | leucine [cytosol] + H+ [inner mitochondria] => H+ [mitochondria] + leucine [mitochondria] | several | - | - | - Closed in the default model.
MAR01480: Transport of L-Leucine, Mitochondrial | leucine [cytosol] => leucine [mitochondria] | several | 1.1.1.28 | - | 11004451 Closed in the default model.
MAR06859: Transport of 3, 4-Dihydroxy-L-Phenylalanine by Lat1 in Association with 4F2Hc, Across the Apical Surface of the Membranes | L-dopa [extracellular] + leucine [cytosol] => L-dopa [cytosol] + leucine [extracellular] | several | - | SLC7A5 and SLC3A2 | 19035290, 12634921, 11901210
MAR08081 | L-dopa [cytosol] => L-dopa [extracellular] | several | - | SLC16A10 | - Closed in the default model.
MAR09892: Leucine Transport by B0At3 | chloride [extracellular] + leucine [extracellular] + Na+ [extracellular] => chloride [cytosol] + leucine [cytosol] + Na+ [cytosol] | several | - | CLTRN and SLC6A18 | - Closed in the default model.
MAR06892: Transport of L-Cystine in Exchange of L-Leucine by B0, +At Transporter | cystine [extracellular] + leucine [cytosol] => cystine [cytosol] + leucine [extracellular] | several | - | SLC7A9 and SLC3A1 | 10958334, 19184091, 18195088, 11546643 Closed in the default model.
MAR10162: Transport of 3-O-Methyldopa | leucine [cytosol] + 3-O-methyldopa [extracellular] <=> 3-O-methyldopa [cytosol] + leucine [extracellular] | several | - | - | 2095572
MAR11469: Transport of 3-Methoxy-Tyrosine into Mitochondrial | 3-O-methyldopa [cytosol] => 3-O-methyldopa [mitochondria] | several | - | - | - Closed in the default model.
MAR09403: Transport of L-Kynurenine | leucine [cytosol] + kynurenine [extracellular] => kynurenine [cytosol] + leucine [extracellular] | several | 5.1.3.1 | SLC43A1 | - Closed in the default model.
MAR09402: Transport of L-Kynurenine | phenylalanine [cytosol] + kynurenine [extracellular] <=> kynurenine [cytosol] + phenylalanine [extracellular] | several | - | SLC7A8 | -
MAR05319 | Na+ [extracellular] + phenylalanine [extracellular] => Na+ [cytosol] + phenylalanine [cytosol] | several | - | SLC7A2 or SLC38A1 or SLC38A2 or SLC38A4 or SLC7A1 or SLC7A3 or SLC6A19 or SLC6A14 | - Closed in the default model.
MAR05082 | phenylalanine [cytosol] => phenylalanine [extracellular] | several | - | (SLC7A8 and SLC3A2) or SLC7A2 or SLC7A5 or SLC16A10 or SLC36A1 or SLC7A1 or SLC43A1 or SLC7A7 or SLC7A3 or SLC43A2 | 12930836, 16288981, 911815, 10049700, 10574970, 11389679, 11557028, 11564694, 12824232, 14574404 Closed in the default model.
MAR05502 | phenylalanine [cytosol] + serine [extracellular] <=> phenylalanine [extracellular] + serine [cytosol] | several | - | SLC7A5 | 14770309, 14770310
MAR05523 | phenylalanine [cytosol] + tryptophan [extracellular] <=> phenylalanine [extracellular] + tryptophan [cytosol] | several | - | SLC7A5 | 14770309, 14770310
MAR05680 | Na+ [extracellular] + phenylalanine [extracellular] + serine [cytosol] => Na+ [cytosol] + phenylalanine [cytosol] + serine [extracellular] | several | - | SLC7A6 | 14770309, 14770310
MAR05533 | phenylalanine [cytosol] + tyrosine [extracellular] => phenylalanine [extracellular] + tyrosine [cytosol] | several | - | SLC7A5 or ABCA1 | 14770309, 14770310 Closed in the default model.
MAR05682 | Na+ [extracellular] + phenylalanine [extracellular] + tryptophan [cytosol] => Na+ [cytosol] + phenylalanine [cytosol] + tryptophan [extracellular] | several | - | SLC7A6 | 14770309, 14770310
MAR05536 | phenylalanine [cytosol] + proline [extracellular] => phenylalanine [extracellular] + proline [cytosol] | several | - | SLC7A5 or ABCA1 | 14770309, 14770310 Closed in the default model.
MAR05683 | Na+ [extracellular] + phenylalanine [extracellular] + tyrosine [cytosol] => Na+ [cytosol] + phenylalanine [cytosol] + tyrosine [extracellular] | several | - | SLC7A6 | 14770309, 14770310
MAR05538 | phenylalanine [cytosol] + valine [extracellular] => phenylalanine [extracellular] + valine [cytosol] | several | - | SLC7A5 or ABCA1 | 14770309, 14770310 Closed in the default model.
MAR05686 | Na+ [extracellular] + phenylalanine [extracellular] + proline [cytosol] => Na+ [cytosol] + phenylalanine [cytosol] + proline [extracellular] | several | - | SLC7A6 | 14770309, 14770310
MAR05539 | phenylalanine [cytosol] + threonine [extracellular] => phenylalanine [extracellular] + threonine [cytosol] | several | - | SLC7A5 or ABCA1 | 14770309, 14770310 Closed in the default model.
MAR05688 | Na+ [extracellular] + phenylalanine [extracellular] + valine [cytosol] => Na+ [cytosol] + phenylalanine [cytosol] + valine [extracellular] | several | - | SLC7A6 | 14770309, 14770310
MAR05637 | Na+ [extracellular] + phenylalanine [cytosol] + serine [extracellular] => Na+ [cytosol] + phenylalanine [extracellular] + serine [cytosol] | several | - | SLC7A6 or SLC7A5 | 14770309, 14770310
MAR05689 | Na+ [extracellular] + phenylalanine [extracellular] + threonine [cytosol] => Na+ [cytosol] + phenylalanine [cytosol] + threonine [extracellular] | several | - | SLC7A6 | 14770309, 14770310
MAR05667 | Na+ [extracellular] + phenylalanine [cytosol] + tryptophan [extracellular] => Na+ [cytosol] + phenylalanine [extracellular] + tryptophan [cytosol] | several | - | SLC7A6 or SLC7A5 | 14770309, 14770310
MAR05859 | Na+ [extracellular] + ornithine [cytosol] + phenylalanine [extracellular] => Na+ [cytosol] + ornithine [extracellular] + phenylalanine [cytosol] | several | - | SLC7A6 | 14770309, 14770310
MAR05942 | ornithine [extracellular] + serine [cytosol] => ornithine [cytosol] + serine [extracellular] | several | - | SLC7A9 and SLC7A6 and SLC3A1 | 14770309, 14770310 Closed in the default model.
MAR05854 | Na+ [extracellular] + ornithine [cytosol] + tryptophan [extracellular] => Na+ [cytosol] + ornithine [extracellular] + tryptophan [cytosol] | several | - | SLC7A6 | 14770309, 14770310
MAR05943 | methionine [cytosol] + ornithine [extracellular] => methionine [extracellular] + ornithine [cytosol] | several | - | SLC7A9 and SLC7A6 and SLC3A1 | 14770309, 14770310 Closed in the default model.
MAR05656 | methionine [extracellular] + Na+ [extracellular] + proline [cytosol] => methionine [cytosol] + Na+ [cytosol] + proline [extracellular] | several | - | SLC7A6 or SLC7A5 | 14770309, 14770310
MAR05741 | methionine [cytosol] + Na+ [extracellular] + proline [extracellular] => methionine [extracellular] + Na+ [cytosol] + proline [cytosol] | several | - | SLC7A6 | 14770309, 14770310
MAR05658 | methionine [extracellular] + Na+ [extracellular] + valine [cytosol] => methionine [cytosol] + Na+ [cytosol] + valine [extracellular] | several | - | SLC7A6 or SLC7A5 | 14770309, 14770310
MAR05771 | methionine [cytosol] + Na+ [extracellular] + valine [extracellular] => methionine [extracellular] + Na+ [cytosol] + valine [cytosol] | several | - | SLC7A6 | 14770309, 14770310
MAR05659 | methionine [extracellular] + Na+ [extracellular] + threonine [cytosol] => methionine [cytosol] + Na+ [cytosol] + threonine [extracellular] | several | - | SLC7A6 or SLC7A5 | 14770309, 14770310
MAR05786 | methionine [cytosol] + Na+ [extracellular] + threonine [extracellular] => methionine [extracellular] + Na+ [cytosol] + threonine [cytosol] | several | - | SLC7A6 | 14770309, 14770310
MAR09597 | chloride [extracellular] + methionine [extracellular] + 2 Na+ [extracellular] => chloride [cytosol] + methionine [cytosol] + 2 Na+ [cytosol] | several | - | SLC6A9 or SLC6A14 | - Closed in the default model.
MAR05112 | methionine [cytosol] => methionine [mitochondria] | several | - | - | 911815, 12930836, 16288981 Closed in the default model.
MAR09895: Methionine Transport by B0At3 | chloride [extracellular] + methionine [extracellular] + Na+ [extracellular] => chloride [cytosol] + methionine [cytosol] + Na+ [cytosol] | several | - | CLTRN and SLC6A18 | - Closed in the default model.
MAR05509 | serine [cytosol] + threonine [extracellular] <=> serine [extracellular] + threonine [cytosol] | several | - | SLC7A5 | 14770309, 14770310
MAR05079 | serine [extracellular] => serine [cytosol] | several | - | (SLC7A8 and SLC3A2) or SLC7A2 or SLC7A5 or SLC36A1 or SLC7A10 or SLC7A1 or SLC43A1 or SLC7A7 or SLC7A3 or SLC43A2 | 12930836, 16288981, 911815, 10049700, 10574970, 11389679, 11557028, 11564694, 12824232, 14574404 Closed in the default model.
MAR05501 | serine [cytosol] + tryptophan [extracellular] <=> serine [extracellular] + tryptophan [cytosol] | several | - | SLC7A5 | 14770309, 14770310
MAR05503 | serine [cytosol] + tyrosine [extracellular] <=> serine [extracellular] + tyrosine [cytosol] | several | - | SLC7A5 | 14770309, 14770310
MAR05506 | proline [cytosol] + serine [extracellular] <=> proline [extracellular] + serine [cytosol] | several | - | SLC7A5 | 14770309, 14770310
MAR05322 | Na+ [extracellular] + proline [extracellular] => Na+ [cytosol] + proline [cytosol] | several | - | SLC6A7 or SLC6A15 or SLC38A1 or SLC38A2 or SLC38A4 or SLC6A20 | 12845534, 10823827, 11452978, 15632147 Closed in the default model.
MAR05087 | proline [cytosol] => proline [extracellular] | several | - | SLC7A2 or SLC7A8 or SLC7A5 or SLC36A1 or SLC7A1 or SLC43A1 or SLC7A7 or SLC7A3 or SLC43A2 | 12930836, 16288981, 911815, 10049700, 10574970, 11389679, 11557028, 11564694, 12824232, 14574404 Closed in the default model.
MAR05544 | proline [cytosol] + tyrosine [extracellular] <=> proline [extracellular] + tyrosine [cytosol] | several | - | SLC7A5 | 14770309, 14770310
MAR05564 | proline [cytosol] + valine [extracellular] <=> proline [extracellular] + valine [cytosol] | several | - | SLC7A5 | 14770309, 14770310
MAR05565 | proline [cytosol] + threonine [extracellular] <=> proline [extracellular] + threonine [cytosol] | several | - | SLC7A5 | 14770309, 14770310
MAR05740 | Na+ [extracellular] + proline [extracellular] + serine [cytosol] => Na+ [cytosol] + proline [cytosol] + serine [extracellular] | several | - | SLC7A6 | 14770309, 14770310
MAR05527 | proline [cytosol] + tryptophan [extracellular] => proline [extracellular] + tryptophan [cytosol] | several | - | SLC7A5 or ABCA1 | 14770309, 14770310 Closed in the default model.
MAR05742 | Na+ [extracellular] + proline [extracellular] + tryptophan [cytosol] => Na+ [cytosol] + proline [cytosol] + tryptophan [extracellular] | several | - | SLC7A6 | 14770309, 14770310
MAR05641 | Na+ [extracellular] + proline [cytosol] + serine [extracellular] => Na+ [cytosol] + proline [extracellular] + serine [cytosol] | several | - | SLC7A6 or SLC7A5 | 14770309, 14770310
MAR05743 | Na+ [extracellular] + phenylalanine [cytosol] + proline [extracellular] => Na+ [cytosol] + phenylalanine [extracellular] + proline [cytosol] | several | - | SLC7A6 | 14770309, 14770310
MAR07179: Transport of L-Phenylalanine by Atb0 Transporter | chloride [extracellular] + 2 Na+ [extracellular] + phenylalanine [extracellular] => chloride [cytosol] + 2 Na+ [cytosol] + phenylalanine [cytosol] | several | - | SLC6A14 | 18195088 Closed in the default model.
MAR05698 | Na+ [extracellular] + phenylalanine [cytosol] + tyrosine [extracellular] => Na+ [cytosol] + phenylalanine [extracellular] + tyrosine [cytosol] | several | - | SLC7A6 | 14770309, 14770310
MAR07189: Transport of Phenylalanine by Y+Lat1 Or Y+Lat2 with Symport of H | arginine [cytosol] + H+ [extracellular] + phenylalanine [extracellular] => arginine [extracellular] + H+ [cytosol] + phenylalanine [cytosol] | several | - | (SLC7A6 and SLC3A2) or (SLC7A7 and SLC3A2) | 11546643, 18195088
MAR05773 | Na+ [extracellular] + phenylalanine [cytosol] + valine [extracellular] => Na+ [cytosol] + phenylalanine [extracellular] + valine [cytosol] | several | - | SLC7A6 | 14770309, 14770310
MAR09898: Phenylalanine Transport by B0At3 | chloride [extracellular] + Na+ [extracellular] + phenylalanine [extracellular] => chloride [cytosol] + Na+ [cytosol] + phenylalanine [cytosol] | several | - | CLTRN and SLC6A18 | - Closed in the default model.
MAR05788 | Na+ [extracellular] + phenylalanine [cytosol] + threonine [extracellular] => Na+ [cytosol] + phenylalanine [extracellular] + threonine [cytosol] | several | - | SLC7A6 | 14770309, 14770310
MAR05530 | threonine [cytosol] + tryptophan [extracellular] => threonine [extracellular] + tryptophan [cytosol] | several | - | SLC7A5 or ABCA1 | 14770309, 14770310 Closed in the default model.
MAR05091 | threonine [extracellular] => threonine [cytosol] | several | - | (SLC7A8 and SLC3A2) or SLC7A2 or SLC7A5 or SLC36A1 or SLC7A10 or SLC7A1 or SLC43A1 or SLC7A7 or SLC7A3 or SLC43A2 | 12930836, 16288981, 911815, 10049700, 10574970, 11389679, 11557028, 11564694, 12824232, 14574404 Closed in the default model.
MAR05547 | threonine [cytosol] + tyrosine [extracellular] => threonine [extracellular] + tyrosine [cytosol] | several | - | SLC7A5 or SLC4A5 | 14770309, 14770310 Closed in the default model.
MAR05326 | Na+ [extracellular] + threonine [extracellular] => Na+ [cytosol] + threonine [cytosol] | several | - | SLC6A15 or SLC38A1 or SLC38A2 or SLC38A4 or SLC6A14 | 12845534, 10823827, 11452978, 15632147 Closed in the default model.
MAR05572 | threonine [cytosol] + valine [extracellular] <=> threonine [extracellular] + valine [cytosol] | several | - | SLC7A5 | 14770309, 14770310
MAR05785 | Na+ [extracellular] + serine [cytosol] + threonine [extracellular] => Na+ [cytosol] + serine [extracellular] + threonine [cytosol] | several | - | SLC7A6 or SLC1A5 or SLC1A4 | 14770309, 14770310 Closed in the default model.
MAR05508 | serine [cytosol] + valine [extracellular] <=> serine [extracellular] + valine [cytosol] | several | - | SLC7A5 | 14770309, 14770310
MAR05636 | Na+ [extracellular] + serine [extracellular] + tryptophan [cytosol] => Na+ [cytosol] + serine [cytosol] + tryptophan [extracellular] | several | - | SLC7A6 or SLC7A5 | 14770309, 14770310
MAR05665 | Na+ [extracellular] + serine [cytosol] + tryptophan [extracellular] => Na+ [cytosol] + serine [extracellular] + tryptophan [cytosol] | several | - | SLC7A6 or SLC7A5 | 14770309, 14770310
MAR05638 | Na+ [extracellular] + serine [extracellular] + tyrosine [cytosol] => Na+ [cytosol] + serine [cytosol] + tyrosine [extracellular] | several | - | SLC7A6 or SLC7A5 | 14770309, 14770310
MAR05695 | Na+ [extracellular] + serine [cytosol] + tyrosine [extracellular] => Na+ [cytosol] + serine [extracellular] + tyrosine [cytosol] | several | - | SLC7A6 | 14770309, 14770310
MAR05643 | Na+ [extracellular] + serine [extracellular] + valine [cytosol] => Na+ [cytosol] + serine [cytosol] + valine [extracellular] | several | - | SLC7A6 or SLC7A5 | 14770309, 14770310
MAR05770 | Na+ [extracellular] + serine [cytosol] + valine [extracellular] => Na+ [cytosol] + serine [extracellular] + valine [cytosol] | several | - | SLC7A6 | 14770309, 14770310
MAR05644 | Na+ [extracellular] + serine [extracellular] + threonine [cytosol] => Na+ [cytosol] + serine [cytosol] + threonine [extracellular] | several | - | SLC7A6 or SLC1A5 or SLC1A4 | 14770309, 14770310 Closed in the default model.
MAR08687 | cystine [extracellular] + serine [cytosol] => cystine [cytosol] + serine [extracellular] | several | - | SLC7A9 and SLC7A6 and SLC3A1 | - Closed in the default model.
MAR06374 | H+ [extracellular] + serine [extracellular] => H+ [cytosol] + serine [cytosol] | several | - | SLC36A1 or SLC36A4 or SLC36A3 or SLC36A2 | 12748860 Closed in the default model.
MAR05114 | serine [cytosol] => serine [mitochondria] | several | - | SFXN1 or SFXN3 | 30442778 Closed in the default model.
MAR04468 | serine [cytosol] => serine [peroxisome] | several | - | - | - Closed in the default model.
MAR06375 | Na+ [extracellular] + serine [extracellular] => Na+ [cytosol] + serine [cytosol] | several | - | SLC6A15 or SLC38A1 or SLC38A2 or SLC38A4 or SLC6A19 or SLC6A14 | 12845534, 10823827, 11452978, 15632147 Closed in the default model.
MAR06381 | H+ [cytosol] + Na+ [extracellular] + serine [extracellular] => H+ [extracellular] + Na+ [cytosol] + serine [cytosol] | several | - | SLC38A5 or SLC38A1 or SLC38A2 or SLC38A4 or SLC6A14 | 12845534 Closed in the default model.
MAR08735 | H+ [cytosol] + 2 Na+ [extracellular] + serine [extracellular] => H+ [extracellular] + 2 Na+ [cytosol] + serine [cytosol] | several | - | SLC38A5 | - Closed in the default model.
MAR09600 | chloride [extracellular] + 2 Na+ [extracellular] + serine [extracellular] => chloride [cytosol] + 2 Na+ [cytosol] + serine [cytosol] | several | - | SLC6A9 or SLC6A14 | - Closed in the default model.
MAR09904: Serine Transport by B0At3 | chloride [extracellular] + Na+ [extracellular] + serine [extracellular] => chloride [cytosol] + Na+ [cytosol] + serine [cytosol] | several | - | CLTRN and SLC6A18 | - Closed in the default model.
MAR05787 | Na+ [extracellular] + threonine [extracellular] + tryptophan [cytosol] => Na+ [cytosol] + threonine [cytosol] + tryptophan [extracellular] | several | - | SLC7A6 | 14770309, 14770310
MAR05674 | Na+ [extracellular] + threonine [cytosol] + tryptophan [extracellular] => Na+ [cytosol] + threonine [extracellular] + tryptophan [cytosol] | several | - | SLC7A6 or SLC7A5 | 14770309, 14770310
MAR05789 | Na+ [extracellular] + threonine [extracellular] + tyrosine [cytosol] => Na+ [cytosol] + threonine [cytosol] + tyrosine [extracellular] | several | - | SLC7A6 | 14770309, 14770310
MAR05704 | Na+ [extracellular] + threonine [cytosol] + tyrosine [extracellular] => Na+ [cytosol] + threonine [extracellular] + tyrosine [cytosol] | several | - | SLC7A6 | 14770309, 14770310
MAR05792 | Na+ [extracellular] + proline [cytosol] + threonine [extracellular] => Na+ [cytosol] + proline [extracellular] + threonine [cytosol] | several | - | SLC7A6 | 14770309, 14770310
MAR05744 | Na+ [extracellular] + proline [extracellular] + tyrosine [cytosol] => Na+ [cytosol] + proline [cytosol] + tyrosine [extracellular] | several | - | SLC7A6 | 14770309, 14770310
MAR05671 | Na+ [extracellular] + proline [cytosol] + tryptophan [extracellular] => Na+ [cytosol] + proline [extracellular] + tryptophan [cytosol] | several | - | SLC7A6 or SLC7A5 | 14770309, 14770310
MAR05748 | Na+ [extracellular] + proline [extracellular] + valine [cytosol] => Na+ [cytosol] + proline [cytosol] + valine [extracellular] | several | - | SLC7A6 | 14770309, 14770310
MAR05701 | Na+ [extracellular] + proline [cytosol] + tyrosine [extracellular] => Na+ [cytosol] + proline [extracellular] + tyrosine [cytosol] | several | - | SLC7A6 | 14770309, 14770310
MAR05749 | Na+ [extracellular] + proline [extracellular] + threonine [cytosol] => Na+ [cytosol] + proline [cytosol] + threonine [extracellular] | several | - | SLC7A6 | 14770309, 14770310
MAR05777 | Na+ [extracellular] + proline [cytosol] + valine [extracellular] => Na+ [cytosol] + proline [extracellular] + valine [cytosol] | several | - | SLC7A6 | 14770309, 14770310
MAR05879 | Na+ [extracellular] + ornithine [cytosol] + proline [extracellular] => Na+ [cytosol] + ornithine [extracellular] + proline [cytosol] | several | - | SLC7A6 | 14770309, 14770310
MAR05944 | ornithine [extracellular] + tryptophan [cytosol] => ornithine [cytosol] + tryptophan [extracellular] | several | - | SLC7A9 and SLC7A6 and SLC3A1 | 14770309, 14770310 Closed in the default model.
MAR05864 | Na+ [extracellular] + ornithine [cytosol] + tyrosine [extracellular] => Na+ [cytosol] + ornithine [extracellular] + tyrosine [cytosol] | several | - | SLC7A6 | 14770309, 14770310
MAR05945 | ornithine [extracellular] + phenylalanine [cytosol] => ornithine [cytosol] + phenylalanine [extracellular] | several | - | SLC7A9 and SLC7A6 and SLC3A1 | 14770309, 14770310 Closed in the default model.
MAR05889 | Na+ [extracellular] + ornithine [cytosol] + valine [extracellular] => Na+ [cytosol] + ornithine [extracellular] + valine [cytosol] | several | - | SLC7A6 | 14770309, 14770310